One subsystem of UTI89 (AuReMe/MeneVal), a genome-scale metabolic model of an organism or community that the file does not name: 5 reactions and 2 genes.

reaction | equation | compartment | EC | gene rule | PMID
ethanolamine utilization cobalamin adenosyltransferase | cob(I)alamin-[corrinoid adenosyltranferase] + ATP => adenosylcob(III)alamin-[corrinoid adenosyltranferase] + triphosphate | cytosol | - | (UTI89_C2783) or (UTI89_C1538) | -
ethanolamine utilization cobalamin adenosyltransferase | adenosylcob(III)alamin-[corrinoid adenosyltranferase] => adenosylcobalamin + a | cytosol | - | (UTI89_C2783) or (UTI89_C1538) | -
ethanolamine utilization cobalamin adenosyltransferase | cob(II)alamin + a => cob(II)alamin-[corrinoid adenosyltranferase] | cytosol | - | (UTI89_C1538) or (UTI89_C2783) | -
RXN-19334 | 2 cob(II)alamin-[corrinoid adenosyltranferase] + a [reduced flavoprotein] => 2 cob(I)alamin-[corrinoid adenosyltranferase] + an [oxidized flavoprotein] + 2 H+ | cytosol | - | - | -
RXN-19341 | 2 cob(I)alamin + an [oxidized flavoprotein] + 2 H+ => 2 cob(II)alamin + a [reduced flavoprotein] | cytosol | - | - | -

Genes: UTI89_C2783, UTI89_C1538

Subsystem: adenosylcobalamin salvage from cobalamin